beta-Alanine metabolism in Helicobacter cinaedi CCUG 18818 = ATCC BAA-847
Subsystem of 1206745.3 (emmamglass/PATHGENN), a genome-scale metabolic model of Helicobacter cinaedi CCUG 18818 = ATCC BAA-847. It holds 3 reactions and 4 genes.
The model file names no subsystems; reactions are grouped by the subsystem or pathway that their identifiers have in BiGG, VMH, KEGG or MetaCyc, so a group may be only a fragment of its pathway.
Identifiers like hey:MWE_1561 are KEGG genes, often of other species, which seem to stand in for this genome's matching genes.

- L-Aspartate + H+ => beta-Alanine + CO2 in the cytosol. L-Aspartate 1-Carboxy-Lyase (Beta-Alanine-Forming) (EC 4.1.1.11, 4.1.1.15), encoded by hey:MWE_1561 or hcp:HCN_0525.
- ATP + beta-Alanine + Pantoate => PPi + AMP + 2 H+ + PAN in the cytosol. Pantoate:Beta-Alanine Ligase (Amp-Forming) (EC 6.3.2.1), encoded by hcp:HCN_0840.
- H+ + Malonyl-CoA => CO2 + Acetyl-CoA in the cytosol. Malonyl-CoA Decarboxylase (EC 4.1.1.9), encoded by sme:SMa0151.

Genes: hey:MWE_1561, hcp:HCN_0525, hcp:HCN_0840, sme:SMa0151